One subsystem of Path2Models BMID000000142570, a genome-scale metabolic model of Pseudomonas putida (strain DOT-T1E): 3 reactions and 7 genes.
The model assigns no subsystems; reactions are grouped by the KEGG pathway of their KEGG reaction, so a group may be only a fragment of its pathway. Arrows are two-way because the pipeline did not curate directions.

1. 3-hydroxy-5-methylhex-4-enoyl-CoA:NAD+ oxidoreductase, EC 1.1.1.35
   H(+) + NADH(2-) + 5-methyl-3-oxo-4-hexenoyl-CoA ⇌ 3-hydroxy-5-methylhex-4-enoyl-CoA + NAD(+)  (intracellular)
   Genes: T1E_0604

2. 3-hydroxy-5-methylhex-4-enoyl-CoA hydro-lyase, EC 4.2.1.-, 4.2.1.17
   H2O + (2E)-5-methylhexa-2,4-dienoyl-CoA ⇌ 3-hydroxy-5-methylhex-4-enoyl-CoA  (intracellular)
   Genes: T1E_0546 or T1E_0604 or T1E_0942 or T1E_3286 or T1E_5589

3. 3-hydroxy-3-(4-methylpent-3-en-1-yl)glutaryl-CoA acetate-lyase (7-methyl-3-oxooct-6-enoyl-CoA-forming), EC 4.1.3.26, 4.1.3.4
   4 H(+) + acetate + 7-methyl-3-oxooct-6-enoyl-CoA OK ⇌ 4 H(+) + 3-hydroxy-3-(4-methylpent-3-en-1-yl)glutaryl-CoA(5-)  (intracellular)
   Genes: T1E_0025 or T1E_5186

Subsystem: Geraniol degradation